SRR9220443.asm1 (Gibbons-Lab/2021_microbiome_course_data): Histidine metabolism
Organism: an organism or community that the file does not name
13 reactions and 11 genes.
The model file names no subsystems; reactions are grouped by the subsystem or pathway that their identifiers have in BiGG, VMH, KEGG or MetaCyc, so a group may be only a fragment of its pathway.

1. Phosphoribosylpyrophosphate synthetase (PRPPS), EC 2.7.6.1
   ATP + Alpha-D-Ribose 5-phosphate ⇌ AMP + H+ + 5-Phospho-alpha-D-ribose 1-diphosphate  (cytosol)
   Genes: k141_0_32 or k141_17_126

2. ATP phosphoribosyltransferase (ATPPRT), EC 2.4.2.17
   ATP + 5-Phospho-alpha-D-ribose 1-diphosphate → Diphosphate + 1-(5-Phosphoribosyl)-ATP  (cytosol)
   Genes: k141_17_107

3. Phosphoribosyl-ATP pyrophosphatase (PRATPP), EC 3.6.1.31
   H2O + 1-(5-Phosphoribosyl)-ATP → H+ + Diphosphate + 1-(5-Phosphoribosyl)-AMP  (cytosol)
   Genes: k141_16_160 or k141_17_108 or k141_17_114

4. Phosphoribosyl-AMP cyclohydrolase (PRAMPC), EC 3.5.4.19
   H2O + 1-(5-Phosphoribosyl)-AMP → 1-(5-Phosphoribosyl)-5-[(5-phosphoribosylamino)methylideneamino]imidazole-4-carboxamide  (cytosol)
   Genes: k141_16_160 or k141_17_114

5. 1-(5-phosphoribosyl)-5-[(5-phosphoribosylamino)methylideneamino)imidazole-4-carboxamide isomerase (PRMICI), EC 5.3.1.16
   1-(5-Phosphoribosyl)-5-[(5-phosphoribosylamino)methylideneamino]imidazole-4-carboxamide ⇌ 5-[(5-phospho-1-deoxyribulos-1-ylamino)methylideneamino]-1-(5-phosphoribosyl)imidazole-4-carboxamide  (cytosol)
   Genes: k141_16_155

6. Imidazole-glycerol-3-phosphate synthase (IG3PS), EC 2.4.2.-, 4.1.3.-
   L-Glutamine + 5-[(5-phospho-1-deoxyribulos-1-ylamino)methylideneamino]-1-(5-phosphoribosyl)imidazole-4-carboxamide → 5-Amino-1-(5-Phospho-D-ribosyl)imidazole-4-carboxamide + D-erythro-1-(Imidazol-4-yl)glycerol 3-phosphate + L-Glutamate + H+  (cytosol)
   Genes: k141_17_115 or (k141_16_156 and k141_17_115)

7. Imidazoleglycerol-phosphate dehydratase (IGPDH), EC 4.2.1.19
   D-erythro-1-(Imidazol-4-yl)glycerol 3-phosphate → H2O + 3-(Imidazol-4-yl)-2-oxopropyl phosphate  (cytosol)
   Genes: k141_16_158

8. Histidinol-phosphate transaminase (HSTPT), EC 2.6.1.9
   L-Glutamate + 3-(Imidazol-4-yl)-2-oxopropyl phosphate → 2-Oxoglutarate + L-Histidinol phosphate  (cytosol)
   Genes: k141_16_159

9. Histidinol-phosphatase (HISTP), EC 3.1.3.15
   H2O + L-Histidinol phosphate → L-Histidinol + Phosphate  (cytosol)
   Genes: k141_16_158

10. Histidinol dehydrogenase, cytosol (HDH), EC 1.1.1.23
   H2O + L-Histidinol + 2 Nicotinamide adenine dinucleotide → 3 H+ + L-Histidine + 2 Nicotinamide adenine dinucleotide - reduced  (cytosol)
   Genes: k141_16_160

11. Histidinol dehydrogenase (HISTD), EC 1.1.1.23
   H2O + L-Histidinol + 2 Nicotinamide adenine dinucleotide → 3 H+ + L-Histidine + 2 Nicotinamide adenine dinucleotide - reduced  (cytosol)
   Genes: k141_16_160

12. Histidinol dehydrogenase step (Histidinal forming) (HISTDa)
   L-Histidinol + Nicotinamide adenine dinucleotide ⇌ H+ + L-histidinal + Nicotinamide adenine dinucleotide - reduced  (cytosol)
   Genes: k141_16_160

13. Histidinol dehydrogenase (histidine forming) (HISTDb)
   H2O + L-histidinal + Nicotinamide adenine dinucleotide → 2 H+ + L-Histidine + Nicotinamide adenine dinucleotide - reduced  (cytosol)
   Genes: k141_16_160